De Novo Triacylglycerol Biosynthesis TG(15:0/18:4(6Z,9Z,12Z,15Z)/20:5(5Z,8Z,11Z,14Z,17Z)) (SMP0073708, PW074724)

Organism: Bos taurus
Category: Metabolite Pathway / Metabolic
Propagated by homology from SMP0017507

Summary:
A triglyceride (TG, triacylglycerol, TAG, or triacylglyceride) is an ester derived from glycerol and three fatty acids. Triglycerides are the main constituents of body fat in humans and other animals, as well as vegetable fat. They are also present in the blood to enable the bidirectional transference of adipose fat and blood glucose from the liver, and are a major component of human skin oils (Wikipedia). De novo biosynthesis of triglycerides is also known as the phosphatidic acid pathway, and it is mainly associated with the liver and adipose tissue. All membrane-localized enzymes are coloured dark green in the image. First, dihydroxyacetone phosphate (or glycerone phosphate) from glycolysis is used by the cytosolic enzyme glycerol-3-phosphate dehydrogenase [NAD(+)] to synthesize sn-glycerol 3-phosphate. Second, the mitochondrial outer membrane enzyme glycerol-3-phosphate acyltransferase esterifies an acyl-group to the sn-1 position of sn-glycerol 3-phosphate to form 1-acyl-sn-glycerol 3-phosphate (lysophosphatidic acid or LPA). The next three steps are localized to the endoplasmic reticulum membrane. The enzyme 1-acyl-sn-glycerol-3-phosphate acyltransferase converts LPA into phosphatidic acid (1,2-diacyl-sn-glycerol 3-phosphate) by esterifying an acyl-group to the sn-2 position of the glycerol backbone. Next, magnesium-dependent phosphatidate phosphatase catalyzes the conversion of phosphatidic acid into diacylglycerol. Last, the enzyme diacylglycerol O-acyltransferase synthesizes triacylglycerol from diacylglycerol and a fatty acyl-CoA.

Steps:
1. NADH + Dihydroxyacetone phosphate + Hydrogen Ion => NAD + Glycerol 3-phosphate; catalyst: Glycerol-3-phosphate dehydrogenase [NAD(+)], cytoplasmic (GPD1)
2. Pentadecanoyl-CoA + Glycerol 3-phosphate => Coenzyme A + LPA(15:0/0:0); catalyst: Dihydroxyacetone phosphate acyltransferase (GNPAT)
3. Transport: LPA(15:0/0:0) [Mitochondrial Outer Membrane] => LPA(15:0/0:0) [Endoplasmic Reticulum Membrane]
4. LPA(15:0/0:0) + Stearidonoyl-CoA => Coenzyme A + PA(15:0/18:4(6Z,9Z,12Z,15Z)); catalyst: 1-acyl-sn-glycerol-3-phosphate acyltransferase alpha (AGPAT1)
5. Water + PA(15:0/18:4(6Z,9Z,12Z,15Z)) => DG(15:0/18:4(6Z,9Z,12Z,15Z)/0:0) + Phosphate; catalyst: Lipin 1 (LPIN1)
6. Eicosapentaenoyl-CoA + DG(15:0/18:4(6Z,9Z,12Z,15Z)/0:0) => Coenzyme A + TG(15:0/18:4(6Z,9Z,12Z,15Z)/20:5(5Z,8Z,11Z,14Z,17Z)); catalyst: Diacylglycerol O-acyltransferase 1 (DGAT1)

Linked pathways:
Glycolysis via Dihydroxyacetone phosphate

Proteins:
Glycerol-3-phosphate dehydrogenase [NAD(+)], cytoplasmic (GPD1, Q5EA88); Dihydroxyacetone phosphate acyltransferase (GNPAT, A4IF87); Lipin 1 (LPIN1, E1BPE8); Diacylglycerol O-acyltransferase 1 (DGAT1, Q8MK44); 1-acyl-sn-glycerol-3-phosphate acyltransferase alpha (AGPAT1, Q95JH2)

Metabolites:
Coenzyme A; DG(15:0/18:4(6Z,9Z,12Z,15Z)/0:0); Dihydroxyacetone phosphate; Eicosapentaenoyl-CoA; Glycerol 3-phosphate; Hydrogen Ion; LPA(15:0/0:0); NAD; NADH; PA(15:0/18:4(6Z,9Z,12Z,15Z)); Pentadecanoyl-CoA; Phosphate; Stearidonoyl-CoA; TG(15:0/18:4(6Z,9Z,12Z,15Z)/20:5(5Z,8Z,11Z,14Z,17Z)); Water

References:
PMID 8944226, PMID 16305752, PMID 11860120, PMID 19393038, PMID 11827942, PMID 12077321